Pathway: Metabolic pathways - Staphylococcus hsinchuensis (part 3 of 4)
KEGG pathway shsi01100
Organism: Staphylococcus hsinchuensis (Prokaryotes > Bacteria > Bacilli > Staphylococcus)
Genes are placed on KEGG's reference pathway by orthology. The organism may not use every step.
Only part of this genome's gene assignments is listed here.

## Ornithine-ammonia cycle (module M00978, partly present)
1) Ammonia <=> L-Glutamine. ATP + L-Glutamate + Ammonia <=> ADP + Orthophosphate + L-Glutamine (R00253, EC 6.3.1.2). Catalysed by glutamine synthetase: glnA (QQM35_07840).
2) L-Glutamine <=> Carbamoyl phosphate. 2 ATP + L-Glutamine + HCO3- + H2O <=> 2 ADP + Orthophosphate + L-Glutamate + Carbamoyl phosphate (R00575, EC 6.3.5.5). Catalysed by carbamoyl-phosphate synthase large subunit: carB (QQM35_07275).
3) Carbamoyl phosphate <=> L-Citrulline. Carbamoyl phosphate + L-Ornithine <=> Orthophosphate + L-Citrulline (R01398, EC 2.1.3.3). Catalysed by ornithine carbamoyltransferase: argF (QQM35_02190).
4) L-Citrulline <=> N-(L-Arginino)succinate. Reaction R01954.
5) N-(L-Arginino)succinate <=> L-Arginine. N-(L-Arginino)succinate <=> Fumarate + L-Arginine (R01086, EC 4.3.2.1). Catalysed by argininosuccinate lyase: argH (QQM35_06245).
6) L-Arginine <=> CO2 + Ammonia. Reaction R13308.

## Pyrimidine ribonucleotide biosynthesis, UMP => UDP/UTP,CDP/CTP (module M00052, partly present)
1) UMP <=> UDP. ATP + UMP <=> ADP + UDP (R00158, EC 2.7.4.22). Catalysed by uridylate kinase: pyrH (QQM35_07585).
2) UDP <=> UTP. ATP + UDP <=> ADP + UTP (R00156, EC 2.7.4.6). Catalysed by nucleoside-diphosphate kinase: ndk.
3) UTP <=> CTP. Reaction R00571 or R00573.
4) CTP <=> CDP. ATP + CDP <=> ADP + CTP (R00570, EC 2.7.4.6). Catalysed by nucleoside-diphosphate kinase: ndk.

## C1-unit interconversion, prokaryotes (module M00140, partly present)
1) Tetrahydrofolate <=> 5,10-Methylenetetrahydrofolate. 5,10-Methylenetetrahydrofolate + Glycine + H2O <=> Tetrahydrofolate + L-Serine (R00945, EC 2.1.2.1). Catalysed by glycine hydroxymethyltransferase: glyA (QQM35_00245).
2) 5,10-Methylenetetrahydrofolate <=> 5,10-Methenyltetrahydrofolate. 5,10-Methylenetetrahydrofolate + NADP+ <=> 5,10-Methenyltetrahydrofolate + NADPH (R01220, EC 1.5.1.5). Catalysed by methylenetetrahydrofolate dehydrogenase (NADP+) / methenyltetrahydrofolate cyclohydrolase: folD (QQM35_06680).
3) 5,10-Methenyltetrahydrofolate <=> 10-Formyltetrahydrofolate. 5,10-Methenyltetrahydrofolate + H2O <=> 10-Formyltetrahydrofolate + H+ (R01655, EC 3.5.4.9). Catalysed by methylenetetrahydrofolate dehydrogenase (NADP+) / methenyltetrahydrofolate cyclohydrolase: folD.
4) 10-Formyltetrahydrofolate <=> Tetrahydrofolate. Reaction R00943.

## Isoleucine biosynthesis, pyruvate => 2-oxobutanoate (module M00535, partly present)
1) Pyruvate <=> (R)-2-Methylmalate. Reaction R07399.
2) (R)-2-Methylmalate <=> 2-Methylmaleate. (R)-2-Methylmalate <=> 2-Methylmaleate + H2O (R03896, EC 4.2.1.35). Catalysed by 3-isopropylmalate/(R)-2-methylmalate dehydratase large subunit: leuC; 3-isopropylmalate/(R)-2-methylmalate dehydratase small subunit: leuD.
3) 2-Methylmaleate <=> D-erythro-3-Methylmalate. 2-Methylmaleate + H2O <=> D-erythro-3-Methylmalate (R03898, EC 4.2.1.35). Catalysed by 3-isopropylmalate/(R)-2-methylmalate dehydratase large subunit: leuC; 3-isopropylmalate/(R)-2-methylmalate dehydratase small subunit: leuD.
4) D-erythro-3-Methylmalate <=> 2-Oxobutanoate. 2-Oxobutanoate + CO2 + NADH + H+ <=> D-erythro-3-Methylmalate + NAD+ (R00994, EC 1.1.1.85). Catalysed by 3-isopropylmalate dehydrogenase: leuB.

## Lipoic acid biosynthesis, plants and bacteria, octanoyl-ACP => dihydrolipoyl-E2/H (module M00881, partly present)
1) Octanoyl-[acp] <=> [Lipoyl-carrier protein E2]-N6-octanoyl-L-lysine. Reaction R12427.
2) [Lipoyl-carrier protein E2]-N6-octanoyl-L-lysine <=> Enzyme N6-(dihydrolipoyl)lysine. [Lipoyl-carrier protein E2]-N6-octanoyl-L-lysine + [Fe-S] cluster scaffold protein carrying a [4Fe-4S]2+ cluster + 2 S-Adenosyl-L-methionine + 2 Reduced [2Fe-2S] ferredoxin + 8 H+ <=> Enzyme N6-(dihydrolipoyl)lysine + [Fe-S] cluster scaffold protein + 2 Hydrogen sulfide + 4 Fe2+ + 2 L-Methionine + 2 5'-Deoxyadenosine + 2 Oxidized [2Fe-2S] ferredoxin (R12423, EC 2.8.1.8). Catalysed by lipoyl synthase: lipA (QQM35_06100).
3) From the substrate of step 1: Octanoyl-[acp] <=> [Glycine cleavage system H]-N6-octanoyl-L-lysine. Reaction R12428.
4) [Glycine cleavage system H]-N6-octanoyl-L-lysine <=> Dihydrolipoylprotein. [Glycine cleavage system H]-N6-octanoyl-L-lysine + [Fe-S] cluster scaffold protein carrying a [4Fe-4S]2+ cluster + 2 S-Adenosyl-L-methionine + 2 Reduced [2Fe-2S] ferredoxin + 8 H+ <=> Dihydrolipoylprotein + [Fe-S] cluster scaffold protein + 2 Hydrogen sulfide + 4 Fe2+ + 2 L-Methionine + 2 5'-Deoxyadenosine + 2 Oxidized [2Fe-2S] ferredoxin (R12424, EC 2.8.1.8). Catalysed by lipoyl synthase: lipA.

## Further reactions
(S)-3-Hydroxyhexadecanoyl-CoA <=> 3-Oxopalmitoyl-CoA. (S)-3-Hydroxyhexadecanoyl-CoA + NAD+ <=> 3-Oxopalmitoyl-CoA + NADH + H+ (R04737, EC 1.1.1.35). Catalysed by 3-hydroxyacyl-CoA dehydrogenase: QQM35_03390.
(S)-3-Hydroxytetradecanoyl-CoA <=> 3-Oxotetradecanoyl-CoA. (S)-3-Hydroxytetradecanoyl-CoA + NAD+ <=> 3-Oxotetradecanoyl-CoA + NADH (R04739, EC 1.1.1.35). Catalysed by 3-hydroxyacyl-CoA dehydrogenase: QQM35_03390.
(S)-3-Hydroxydodecanoyl-CoA <=> 3-Oxododecanoyl-CoA. (S)-3-Hydroxydodecanoyl-CoA + NAD+ <=> 3-Oxododecanoyl-CoA + NADH + H+ (R04741, EC 1.1.1.35). Catalysed by 3-hydroxyacyl-CoA dehydrogenase: QQM35_03390.
(S)-Hydroxydecanoyl-CoA <=> 3-Oxodecanoyl-CoA. (S)-Hydroxydecanoyl-CoA + NAD+ <=> 3-Oxodecanoyl-CoA + NADH + H+ (R04743, EC 1.1.1.35). Catalysed by 3-hydroxyacyl-CoA dehydrogenase: QQM35_03390.
(S)-3-Hydroxyoctanoyl-CoA <=> 3-Oxooctanoyl-CoA. (S)-3-Hydroxyoctanoyl-CoA + NAD+ <=> 3-Oxooctanoyl-CoA + NADH + H+ (R04745, EC 1.1.1.35). Catalysed by 3-hydroxyacyl-CoA dehydrogenase: QQM35_03390.
(S)-Hydroxyhexanoyl-CoA <=> 3-Oxohexanoyl-CoA. (S)-Hydroxyhexanoyl-CoA + NAD+ <=> 3-Oxohexanoyl-CoA + NADH + H+ (R04748, EC 1.1.1.35). Catalysed by 3-hydroxyacyl-CoA dehydrogenase: QQM35_03390.
(S)-3-Hydroxybutanoyl-CoA <=> Acetoacetyl-CoA. (S)-3-Hydroxybutanoyl-CoA + NAD+ <=> Acetoacetyl-CoA + NADH + H+ (R01975, EC 1.1.1.35). Catalysed by 3-hydroxyacyl-CoA dehydrogenase: QQM35_03390.
Acetyl-CoA <=> Malonyl-CoA. ATP + Acetyl-CoA + HCO3- <=> ADP + Orthophosphate + Malonyl-CoA (R00742, EC 6.4.1.2). Catalysed by acetyl-CoA carboxylase, biotin carboxylase subunit: accC (QQM35_08765), QQM35_09150; acetyl-CoA carboxylase carboxyl transferase subunit beta: accD (QQM35_09620).
Malonyl-CoA + Acyl-carrier protein <=> Malonyl-[acyl-carrier protein]. Malonyl-CoA + Acyl-carrier protein <=> CoA + Malonyl-[acyl-carrier protein] (R01626, EC 2.3.1.39). Catalysed by [acyl-carrier-protein] S-malonyltransferase: fabD (QQM35_07430).
2-Oxoglutarate <=> L-Glutamate. L-Glutamate + NADP+ + H2O <=> 2-Oxoglutarate + Ammonia + NADPH + H+ (R00248, EC 1.4.1.13). Catalysed by glutamate synthase (NADPH) large chain: gltB (QQM35_03830).
7,8-Dihydroneopterin <=> 6-(Hydroxymethyl)-7,8-dihydropterin. 7,8-Dihydroneopterin <=> Glycolaldehyde + 6-(Hydroxymethyl)-7,8-dihydropterin (R03504, EC 4.1.2.25). Catalysed by 7,8-dihydroneopterin aldolase/epimerase/oxygenase: folB (QQM35_04070).
6-(Hydroxymethyl)-7,8-dihydropterin <=> 6-Hydroxymethyl-7,8-dihydropterin diphosphate. ATP + 6-(Hydroxymethyl)-7,8-dihydropterin <=> AMP + 6-Hydroxymethyl-7,8-dihydropterin diphosphate (R03503, EC 2.7.6.3). Catalysed by 2-amino-4-hydroxy-6-hydroxymethyldihydropteridine diphosphokinase: folK (QQM35_04075).
6-(Hydroxymethyl)-7,8-dihydropterin <=> Dihydropteroate. 6-(Hydroxymethyl)-7,8-dihydropterin + 4-Aminobenzoate <=> Dihydropteroate + H2O (R03066, EC 2.5.1.15). Catalysed by dihydropteroate synthase: folP (QQM35_04065).
6-Hydroxymethyl-7,8-dihydropterin diphosphate <=> Dihydropteroate. 6-Hydroxymethyl-7,8-dihydropterin diphosphate + 4-Aminobenzoate <=> Diphosphate + Dihydropteroate (R03067, EC 2.5.1.15). Catalysed by dihydropteroate synthase: folP.
L-Methionine <=> S-Adenosyl-L-methionine. Orthophosphate + Diphosphate + S-Adenosyl-L-methionine <=> ATP + L-Methionine + H2O (R00177, EC 2.5.1.6). Catalysed by S-adenosylmethionine synthetase: metK (QQM35_10035).
5'-Methylthioadenosine <=> S-Methyl-5-thio-D-ribose 1-phosphate. 5'-Methylthioadenosine + Orthophosphate <=> Adenine + S-Methyl-5-thio-D-ribose 1-phosphate (R01402, EC 2.4.2.28). Catalysed by purine-nucleoside/S-methyl-5'-thioadenosine phosphorylase / adenosine deaminase: pgeF (QQM35_07205).
Uroporphyrinogen III <=> Precorrin 2. 2 S-Adenosyl-L-methionine + Uroporphyrinogen III <=> 2 S-Adenosyl-L-homocysteine + Precorrin 2 (R03194, EC 2.1.1.107). Catalysed by uroporphyrin-III C-methyltransferase: cobA (QQM35_03450).
(R)-Mevalonate <=> (R)-5-Phosphomevalonate. ATP + (R)-Mevalonate <=> ADP + (R)-5-Phosphomevalonate (R02245, EC 2.7.1.36). Catalysed by mevalonate kinase: mvk (QQM35_04675).
Isopentenyl diphosphate <=> Dimethylallyl diphosphate (R01123, EC 5.3.3.2). Catalysed by isopentenyl-diphosphate Delta-isomerase: fni (QQM35_01400).
3-(Imidazol-4-yl)-2-oxopropyl phosphate <=> L-Histidinol phosphate. L-Histidinol phosphate + 2-Oxoglutarate <=> 3-(Imidazol-4-yl)-2-oxopropyl phosphate + L-Glutamate (R03243, EC 2.6.1.9). Catalysed by histidinol-phosphate aminotransferase: hisC (QQM35_05280).
D-Glycerate <=> 2-Phospho-D-glycerate. D-Glycerate + ATP <=> 2-Phospho-D-glycerate + ADP (R08572, EC 2.7.1.165). Catalysed by glycerate 2-kinase: QQM35_02270.
Guanosine <=> alpha-D-Ribose 1-phosphate. Guanosine + Orthophosphate <=> Guanine + alpha-D-Ribose 1-phosphate (R02147, EC 2.4.2.1). Catalysed by purine-nucleoside phosphorylase: deoD (QQM35_00390); purine-nucleoside/S-methyl-5'-thioadenosine phosphorylase / adenosine deaminase: pgeF.
2,3,4,5-Tetrahydrodipicolinate <=> N-Acetyl-L-2-amino-6-oxopimelate. 2,3,4,5-Tetrahydrodipicolinate + Acetyl-CoA + H2O <=> N-Acetyl-L-2-amino-6-oxopimelate + CoA (R04364, EC 2.3.1.89). Catalysed by tetrahydrodipicolinate N-acetyltransferase: dapD (QQM35_08190).
D-Xylulose <=> D-Xylulose 5-phosphate. ATP + D-Xylulose <=> ADP + D-Xylulose 5-phosphate (R01639, EC 2.7.1.17). Catalysed by xylulokinase: xylB (QQM35_02610).
N-Succinyl-LL-2,6-diaminoheptanedioate <=> LL-2,6-Diaminoheptanedioate. N-Succinyl-LL-2,6-diaminoheptanedioate + H2O <=> Succinate + LL-2,6-Diaminoheptanedioate (R02734, EC 3.5.1.18). Catalysed by succinyl-diaminopimelate desuccinylase: QQM35_02210.
L-Homoserine <=> O-Phospho-L-homoserine. ATP + L-Homoserine <=> ADP + O-Phospho-L-homoserine (R01771, EC 2.7.1.39). Catalysed by homoserine kinase: thrB (QQM35_07890).
L-Homocysteine <=> L-Methionine. 5-Methyltetrahydropteroyltri-L-glutamate + L-Homocysteine <=> Tetrahydropteroyltri-L-glutamate + L-Methionine (R04405, EC 2.1.1.14). Catalysed by 5-methyltetrahydropteroyltriglutamate--homocysteine methyltransferase: metE (QQM35_03410).
Nicotinate D-ribonucleotide <=> Deamino-NAD+. ATP + Nicotinate D-ribonucleotide <=> Diphosphate + Deamino-NAD+ (R03005, EC 2.7.7.18). Catalysed by nicotinate-nucleotide adenylyltransferase: nadD (QQM35_09095).
Deamino-NAD+ <=> NAD+. ATP + Deamino-NAD+ + Ammonia <=> AMP + Diphosphate + NAD+ (R00189, EC 6.3.1.5). Catalysed by NAD+ synthase: nadE (QQM35_10710).
(Z)-But-2-ene-1,2,3-tricarboxylate <=> (2S,3R)-3-Hydroxybutane-1,2,3-tricarboxylate. (2S,3R)-3-Hydroxybutane-1,2,3-tricarboxylate <=> (Z)-But-2-ene-1,2,3-tricarboxylate + H2O (R04425, EC 4.2.1.99). Catalysed by aconitate hydratase A / 2-methylisocitrate dehydratase: acnA.
4-Methyl-2-oxopentanoate + Thiamin diphosphate <=> 3-Methyl-1-hydroxybutyl-ThPP + CO2 (R07601, EC 1.2.4.4). Catalysed by 2-oxoisovalerate dehydrogenase E1 component subunit alpha: QQM35_08720.
3-Methyl-1-hydroxybutyl-ThPP + Enzyme N6-(lipoyl)lysine <=> [Dihydrolipoyllysine-residue (2-methylpropanoyl)transferase] S-(3-methylbutanoyl)dihydrolipoyllysine + Thiamin diphosphate (R07602, EC 1.2.4.4). Catalysed by 2-oxoisovalerate dehydrogenase E1 component subunit alpha: QQM35_08720.
Oxaloacetate <=> Phosphoenolpyruvate. ATP + Oxaloacetate <=> ADP + Phosphoenolpyruvate + CO2 (R00341, EC 4.1.1.49). Catalysed by phosphoenolpyruvate carboxykinase (ATP): pckA (QQM35_10040).
D-Fructose 6-phosphate <=> D-Mannose 6-phosphate. D-Mannose 6-phosphate <=> D-Fructose 6-phosphate (R00772, EC 5.3.1.8). Catalysed by mannose-6-phosphate isomerase: manA (QQM35_00420), manA (QQM35_02160).
4-(Cytidine 5'-diphospho)-2-C-methyl-D-erythritol <=> 2-Phospho-4-(cytidine 5'-diphospho)-2-C-methyl-D-erythritol. 4-(Cytidine 5'-diphospho)-2-C-methyl-D-erythritol + ATP <=> 2-Phospho-4-(cytidine 5'-diphospho)-2-C-methyl-D-erythritol + ADP (R05634, EC 2.7.1.148). Catalysed by 4-diphosphocytidyl-2-C-methyl-D-erythritol kinase: ispE (QQM35_03970).
Indoleglycerol phosphate <=> Indole. Indoleglycerol phosphate <=> Indole + D-Glyceraldehyde 3-phosphate (R02340, EC 4.2.1.20). Catalysed by tryptophan synthase alpha chain: trpA.
3-Methyl-2-oxobutanoic acid <=> 2-Dehydropantoate. 5,10-Methylenetetrahydrofolate + 3-Methyl-2-oxobutanoic acid + H2O <=> Tetrahydrofolate + 2-Dehydropantoate (R01226, EC 2.1.2.11). Catalysed by 3-methyl-2-oxobutanoate hydroxymethyltransferase: panB (QQM35_02335).
Acetyl phosphate <=> Acetyl-CoA. Acetyl-CoA + Orthophosphate <=> CoA + Acetyl phosphate (R00230, EC 2.3.1.8). Catalysed by phosphate acetyltransferase: pta (QQM35_04665).
Acetate <=> Acetyl-CoA. ATP + Acetate + CoA <=> AMP + Diphosphate + Acetyl-CoA (R00235, EC 6.2.1.1). Catalysed by acetyl-CoA synthetase: QQM35_03525.
D-Glucose 1-phosphate <=> UDP-glucose. UTP + D-Glucose 1-phosphate <=> Diphosphate + UDP-glucose (R00289, EC 2.7.7.9). Catalysed by UTP--glucose-1-phosphate uridylyltransferase: galU (QQM35_05140).
(R)-5-Diphosphomevalonate <=> Isopentenyl diphosphate. ATP + (R)-5-Diphosphomevalonate <=> ADP + Orthophosphate + Isopentenyl diphosphate + CO2 (R01121, EC 4.1.1.33). Catalysed by diphosphomevalonate decarboxylase: mvaD (QQM35_04680).
Adenosine <=> Inosine. Adenosine + H2O <=> Inosine + Ammonia (R01560, EC 3.5.4.4). Catalysed by adenosine deaminase: add (QQM35_03480); purine-nucleoside/S-methyl-5'-thioadenosine phosphorylase / adenosine deaminase: pgeF.
Inosine <=> Hypoxanthine. Inosine + Orthophosphate <=> Hypoxanthine + alpha-D-Ribose 1-phosphate (R01863, EC 2.4.2.1). Catalysed by purine-nucleoside phosphorylase: deoD; purine-nucleoside/S-methyl-5'-thioadenosine phosphorylase / adenosine deaminase: pgeF.
Thiamin monophosphate <=> Thiamine. Thiamin monophosphate + H2O <=> Thiamine + Orthophosphate (R02135, EC 3.1.3.100). Catalysed by ribosome biogenesis GTPase / thiamine phosphate phosphatase: rsgA (QQM35_07375).
UDP-N-acetyl-alpha-D-glucosamine <=> UDP-2-acetamido-4-dehydro-2,6-dideoxyglucose. UDP-N-acetyl-alpha-D-glucosamine <=> UDP-2-acetamido-4-dehydro-2,6-dideoxyglucose + H2O (R10266, EC 4.2.1.135). Catalysed by UDP-N-acetylglucosamine 4,6-dehydratase: QQM35_04355.
Orotate + 5-Phospho-alpha-D-ribose 1-diphosphate <=> Orotidine 5'-phosphate. Orotidine 5'-phosphate + Diphosphate <=> Orotate + 5-Phospho-alpha-D-ribose 1-diphosphate (R01870, EC 2.4.2.10). Catalysed by orotate phosphoribosyltransferase: pyrE (QQM35_07285).
Orotidine 5'-phosphate <=> UMP. Orotidine 5'-phosphate <=> UMP + CO2 (R00965, EC 4.1.1.23). Catalysed by orotidine-5'-phosphate decarboxylase: pyrF (QQM35_07280).
Dethiobiotin <=> Biotin. Dethiobiotin + Sulfur donor + 2 S-Adenosyl-L-methionine + 2 e- + 2 H+ <=> Biotin + 2 L-Methionine + 2 5'-Deoxyadenosine (R01078, EC 2.8.1.6). Catalysed by biotin synthase: bioB (QQM35_02185).
L-Threonine <=> 2-Oxobutanoate. L-Threonine <=> 2-Oxobutanoate + Ammonia (R00996, EC 4.3.1.19). Catalysed by threonine dehydratase: ilvA (QQM35_10985).
7,8-Dihydroneopterin 3'-triphosphate <=> 6-Pyruvoyltetrahydropterin. 7,8-Dihydroneopterin 3'-triphosphate <=> 6-Pyruvoyltetrahydropterin + Triphosphate (R04286, EC 4.2.3.12). Catalysed by 6-pyruvoyltetrahydropterin/6-carboxytetrahydropterin synthase: queD.
(2R)-3-Sulfolactate <=> 3-Sulfopyruvate. (2R)-3-Sulfolactate + NAD+ <=> 3-Sulfopyruvate + NADH + H+ (R07136, EC 1.1.1.37). Catalysed by malate dehydrogenase: mdh.
L-Arginine <=> L-Ornithine + Urea. L-Arginine + H2O <=> L-Ornithine + Urea (R00551, EC 3.5.3.1). Catalysed by arginase: rocF (QQM35_00505).
L-Tyrosine <=> 3-(4-Hydroxyphenyl)pyruvate. L-Tyrosine + 2-Oxoglutarate <=> 3-(4-Hydroxyphenyl)pyruvate + L-Glutamate (R00734, EC 2.6.1.9). Catalysed by histidinol-phosphate aminotransferase: hisC.
(R)-Pantoate + beta-Alanine <=> Pantothenate. ATP + (R)-Pantoate + beta-Alanine <=> AMP + Diphosphate + Pantothenate (R02473, EC 6.3.2.1). Catalysed by pantoate--beta-alanine ligase: panC (QQM35_02330).
O-Phospho-L-homoserine <=> L-Threonine. O-Phospho-L-homoserine + H2O <=> L-Threonine + Orthophosphate (R01466, EC 4.2.3.1). Catalysed by threonine synthase: thrC (QQM35_07885).
GTP <=> (8S)-3',8-Cyclo-7,8-dihydroguanosine 5'-triphosphate. GTP + S-Adenosyl-L-methionine + Reduced acceptor <=> (8S)-3',8-Cyclo-7,8-dihydroguanosine 5'-triphosphate + 5'-Deoxyadenosine + L-Methionine + Acceptor (R09394, EC 4.1.99.22). Catalysed by GTP 3',8-cyclase: moaA (QQM35_00920).
(8S)-3',8-Cyclo-7,8-dihydroguanosine 5'-triphosphate <=> Precursor Z. (8S)-3',8-Cyclo-7,8-dihydroguanosine 5'-triphosphate + H2O <=> Precursor Z + Diphosphate (R11372, EC 4.6.1.17). Catalysed by cyclic pyranopterin monophosphate synthase: moaC (QQM35_00950).
L-Serine <=> Pyruvate. L-Serine <=> Pyruvate + Ammonia (R00220, EC 4.3.1.17, 4.3.1.19). Catalysed by L-serine dehydratase: sdaAB (QQM35_07405), sdaAA (QQM35_07410); threonine dehydratase: ilvA.
3-Phospho-D-glycerate <=> 3-Phosphonooxypyruvate. 3-Phospho-D-glycerate + NAD+ <=> 3-Phosphonooxypyruvate + NADH + H+ (R01513, EC 1.1.1.95). Catalysed by D-3-phosphoglycerate dehydrogenase / 2-oxoglutarate reductase: serA (QQM35_09750).
Phenylpyruvate <=> L-Phenylalanine. L-Phenylalanine + 2-Oxoglutarate <=> Phenylpyruvate + L-Glutamate (R00694, EC 2.6.1.9). Catalysed by histidinol-phosphate aminotransferase: hisC.
Phosphatidate <=> CDP-diacylglycerol. CTP + Phosphatidate <=> Diphosphate + CDP-diacylglycerol (R01799, EC 2.7.7.41). Catalysed by phosphatidate cytidylyltransferase: QQM35_07600.
L-Glutamate 5-semialdehyde <=> L-Glutamate. L-Glutamate 5-semialdehyde + NADP+ + H2O <=> L-Glutamate + NADPH + H+ (R13148, EC 1.2.1.88). Catalysed by 1-pyrroline-5-carboxylate dehydrogenase: pruA (QQM35_02025).
UDP-N-acetyl-alpha-D-glucosamine <=> UDP-N-acetyl-D-mannosamine (R00420, EC 5.1.3.14). Catalysed by UDP-N-acetylglucosamine 2-epimerase (non-hydrolysing): wecB (QQM35_00235).
Hexadecanoic acid <=> Palmitoyl-CoA. ATP + Hexadecanoic acid + CoA <=> AMP + Palmitoyl-CoA + Diphosphate (R01280, EC 6.2.1.3). Catalysed by long-chain-fatty-acid---CoA ligase: QQM35_03380.
D-Ribose 5-phosphate + D-Glyceraldehyde 3-phosphate + L-Glutamine <=> Pyridoxal phosphate. D-Ribose 5-phosphate + D-Glyceraldehyde 3-phosphate + L-Glutamine <=> Pyridoxal phosphate + L-Glutamate + 3 H2O + Orthophosphate (R10089, EC 4.3.3.6). Catalysed by pyridoxal 5'-phosphate synthase pdxS subunit: pdxS (QQM35_04170); pyridoxal 5'-phosphate synthase pdxT subunit: pdxT (QQM35_04175).
2-Oxoadipate <=> Glutaryl-CoA. 2-Oxoadipate + CoA + NAD+ <=> Glutaryl-CoA + CO2 + NADH + H+ (R01933, EC 1.2.1.-). Catalysed by dihydrolipoyl dehydrogenase: lpdA; 2-oxoglutarate dehydrogenase E2 component (dihydrolipoamide succinyltransferase): sucB.
Malonyl-[acyl-carrier protein] + Hexadecanoyl-[acp] <=> 3-Oxostearoyl-[acp]. Hexadecanoyl-[acp] + Malonyl-[acyl-carrier protein] <=> 3-Oxostearoyl-[acp] + Acyl-carrier protein + CO2 (R07762, EC 2.3.1.179). Catalysed by 3-oxoacyl-[acyl-carrier-protein] synthase II: fabF.
3-Oxostearoyl-[acp] <=> (3R)-3-Hydroxyoctadecanoyl-[acyl-carrier protein]. 3-Oxostearoyl-[acp] + NADPH + H+ <=> (3R)-3-Hydroxyoctadecanoyl-[acyl-carrier protein] + NADP+ (R07763, EC 1.1.1.100). Catalysed by 3-oxoacyl-[acyl-carrier protein] reductase: QQM35_07695.
(3R)-3-Hydroxyoctadecanoyl-[acyl-carrier protein] <=> (2E)-Octadecenoyl-[acp]. (3R)-3-Hydroxyoctadecanoyl-[acyl-carrier protein] <=> (2E)-Octadecenoyl-[acp] + H2O (R07764, EC 2.3.1.-, 4.2.1.-). Catalysed by 3-hydroxyacyl-[acyl-carrier-protein] dehydratase: fabZ.
(2E)-Octadecenoyl-[acp] <=> Octadecanoyl-[acyl-carrier protein]. (2E)-Octadecenoyl-[acp] + NADH + H+ <=> Octadecanoyl-[acyl-carrier protein] + NAD+ (R07765, EC 1.3.1.9). Catalysed by enoyl-[acyl-carrier protein] reductase I: fabI.
CoA <=> Acyl-carrier protein. CoA + Apo-[acyl-carrier protein] <=> Adenosine 3',5'-bisphosphate + Acyl-carrier protein (R01625, EC 2.7.8.7). Catalysed by holo-[acyl-carrier protein] synthase: acpS (QQM35_00070).
Propanoyl-CoA <=> Propanoyl phosphate. Propanoyl-CoA + Orthophosphate <=> Propanoyl phosphate + CoA (R00921, EC 2.3.1.8). Catalysed by phosphate acetyltransferase: pta.
L-Glutamate <=> L-Glutamine. L-Glutamine + H2O <=> L-Glutamate + Ammonia (R00256, EC 3.5.1.2, 6.3.5.5). Catalysed by carbamoyl-phosphate synthase large subunit: carB; phosphoribosylformylglycinamidine synthase subunit PurQ / glutaminase: purQ.
2-Oxoglutaramate <=> 2-Oxoglutarate. 2-Oxoglutaramate + H2O <=> 2-Oxoglutarate + Ammonia (R00269, EC 3.5.1.3). Catalysed by omega-amidase: QQM35_10860.
L-Glutamate <=> D-Glutamate (R00260, EC 5.1.1.3). Catalysed by glutamate racemase: racE (QQM35_07050).
2-Oxoglutarate <=> L-Glutamate. 2 L-Glutamate + NADP+ <=> L-Glutamine + 2-Oxoglutarate + NADPH + H+ (R00114, EC 1.4.1.13). Catalysed by glutamate synthase (NADPH) large chain: gltB.
L-Glutamate <=> (S)-1-Pyrroline-5-carboxylate. (S)-1-Pyrroline-5-carboxylate + NAD+ + 2 H2O <=> L-Glutamate + NADH + H+ (R00707, EC 1.2.1.88). Catalysed by 1-pyrroline-5-carboxylate dehydrogenase: pruA.
2-Oxoglutarate <=> L-Glutamate. L-Glutamate + NAD+ + H2O <=> 2-Oxoglutarate + Ammonia + NADH + H+ (R00243, EC 1.4.1.2). Catalysed by glutamate dehydrogenase: QQM35_06235.
L-erythro-4-Hydroxyglutamate <=> L-1-Pyrroline-3-hydroxy-5-carboxylate. L-1-Pyrroline-3-hydroxy-5-carboxylate + NAD+ + 2 H2O <=> L-erythro-4-Hydroxyglutamate + NADH + H+ (R04444, EC 1.2.1.88). Catalysed by 1-pyrroline-5-carboxylate dehydrogenase: pruA.
L-erythro-4-Hydroxyglutamate <=> L-1-Pyrroline-3-hydroxy-5-carboxylate. L-1-Pyrroline-3-hydroxy-5-carboxylate + NADP+ + 2 H2O <=> L-erythro-4-Hydroxyglutamate + NADPH + H+ (R04445, EC 1.2.1.88). Catalysed by 1-pyrroline-5-carboxylate dehydrogenase: pruA.
L-erythro-4-Hydroxyglutamate <=> L-4-Hydroxyglutamate semialdehyde. L-erythro-4-Hydroxyglutamate + NADH + H+ <=> L-4-Hydroxyglutamate semialdehyde + NAD+ + H2O (R05051, EC 1.2.1.88). Catalysed by 1-pyrroline-5-carboxylate dehydrogenase: pruA.
(4R)-4-Hydroxy-2-oxoglutarate <=> L-erythro-4-Hydroxyglutamate. D-Aspartate + (4R)-4-Hydroxy-2-oxoglutarate <=> Oxaloacetate + L-erythro-4-Hydroxyglutamate (R05053, EC 2.6.1.21). Catalysed by D-alanine transaminase: dat (QQM35_09875).
Glycolaldehyde <=> Glycolate. Glycolaldehyde + NAD+ + H2O <=> Glycolate + NADH + H+ (R01333, EC 1.2.1.21). Catalysed by lactaldehyde dehydrogenase / glycolaldehyde dehydrogenase: aldA (QQM35_01885).
Pyridoxine <=> Pyridoxine phosphate. ATP + Pyridoxine <=> ADP + Pyridoxine phosphate (R01909, EC 2.7.1.35). Catalysed by pyridoxine kinase: thiD (QQM35_04625).
Acetate <=> Acetyl adenylate. ATP + Acetate <=> Diphosphate + Acetyl adenylate (R00316, EC 6.2.1.1). Catalysed by acetyl-CoA synthetase: QQM35_03525.
Acetyl adenylate <=> Acetyl-CoA. Acetyl adenylate + CoA <=> AMP + Acetyl-CoA (R00236, EC 6.2.1.1). Catalysed by acetyl-CoA synthetase: QQM35_03525.
(S)-Lactate <=> Lactoyl-CoA. Lactoyl-CoA + Propanoate <=> (S)-Lactate + Propanoyl-CoA (R01449, EC 2.8.3.1). Catalysed by propionate CoA-transferase: QQM35_03375.
Methylglyoxal <=> Pyruvate. Methylglyoxal + NAD+ + H2O <=> Pyruvate + NADH + H+ (R00203, EC 1.2.1.22). Catalysed by lactaldehyde dehydrogenase / glycolaldehyde dehydrogenase: aldA.
Pyruvate <=> Acetyl-CoA. Pyruvate + CoA + NAD+ <=> Acetyl-CoA + CO2 + NADH + H+ (R00209, EC 1.2.1.104). Catalysed by pyruvate dehydrogenase E1 component subunit alpha: pdhA (QQM35_06835); dihydrolipoyl dehydrogenase: lpdA.
Pyruvate <=> D-Alanine. D-Alanine + 2-Oxoglutarate <=> Pyruvate + D-Glutamate (R01148, EC 2.6.1.21). Catalysed by D-alanine transaminase: dat.
Pyruvate <=> D-Alanine. D-Amino acid + Pyruvate <=> 2-Oxo acid + D-Alanine (R01344, EC 2.6.1.21). Catalysed by D-alanine transaminase: dat.
Phosphoenolpyruvate <=> Pyruvate. Nucleoside triphosphate + Pyruvate <=> NDP + Phosphoenolpyruvate (R02320, EC 2.7.1.40). Catalysed by pyruvate kinase: pyk.
2-Oxoglutarate <=> Succinyl-CoA. 2-Oxoglutarate + CoA + NAD+ <=> Succinyl-CoA + CO2 + NADH + H+ (R08549, EC 1.2.1.105). Catalysed by dihydrolipoyl dehydrogenase: lpdA; 2-oxoglutarate dehydrogenase E2 component (dihydrolipoamide succinyltransferase): sucB.
D-Glutamate <=> D-Glutamine. D-Glutamine + H2O <=> D-Glutamate + Ammonia (R01579, EC 3.5.1.2). Catalysed by phosphoribosylformylglycinamidine synthase subunit PurQ / glutaminase: purQ.
D-Phenylalanine <=> Phenylpyruvate. D-Phenylalanine + 2-Oxoglutarate <=> Phenylpyruvate + D-Glutamate (R01582, EC 2.6.1.21). Catalysed by D-alanine transaminase: dat.
Itaconate <=> Itaconyl-CoA. ATP + Itaconate + CoA <=> ADP + Orthophosphate + Itaconyl-CoA (R02404, EC 6.2.1.5). Catalysed by succinyl-CoA synthetase alpha subunit: sucD; succinyl-CoA synthetase beta subunit: sucC.
Guanosine 3'-diphosphate 5'-triphosphate <=> Guanosine 3',5'-bis(diphosphate). Guanosine 3'-diphosphate 5'-triphosphate + H2O <=> Guanosine 3',5'-bis(diphosphate) + Orthophosphate (R03409, EC 3.6.1.11, 3.6.1.40). Catalysed by exopolyphosphatase / guanosine-5'-triphosphate,3'-diphosphate pyrophosphatase: ppx (QQM35_01760).
GDP <=> GTP. GTP + Pyruvate <=> GDP + Phosphoenolpyruvate (R00430, EC 2.7.1.40). Catalysed by pyruvate kinase: pyk.
Guanine <=> GMP. GMP + Diphosphate <=> Guanine + 5-Phospho-alpha-D-ribose 1-diphosphate (R01229, EC 2.4.2.8). Catalysed by hypoxanthine phosphoribosyltransferase: hpt (QQM35_04045).
Xanthine <=> Xanthosine 5'-phosphate. Xanthosine 5'-phosphate + Diphosphate <=> Xanthine + 5-Phospho-alpha-D-ribose 1-diphosphate (R02142, EC 2.4.2.8). Catalysed by hypoxanthine phosphoribosyltransferase: hpt.
Xanthosine <=> Xanthine. Xanthosine + Orthophosphate <=> Xanthine + alpha-D-Ribose 1-phosphate (R02297, EC 2.4.2.1). Catalysed by purine-nucleoside phosphorylase: deoD.
